allOutput (diCenzo-GC/S_meliloti_pSymA_swapping): Pantothenate and CoA biosynthesis
Organism: an organism or community that the file does not name
11 reactions and 10 genes.
The model file names no subsystems; reactions are grouped by the subsystem or pathway that their identifiers have in BiGG, VMH, KEGG or MetaCyc, so a group may be only a fragment of its pathway.

1. ATP:pantothenate 4'-phosphotransferase (rxn12510_c0), EC 2.7.1.33
   ATP + PAN <=> ADP + 4-phosphopantothenate  (cytosol)
   Genes: smc02567

2. phosphopantothenate-cysteine ligase (rxn09177_c0), EC 6.3.2.5
   L-Cysteine + CTP + 4-phosphopantothenate => PPi + CMP + (R)-4'-Phosphopantothenoyl-L-cysteine  (cytosol)
   Genes: smc01161

3. N-[(R)-4'-Phosphopantothenoyl]-L-cysteine carboxy-lyase (rxn02341_c0), EC 4.1.1.36
   H+ + (R)-4'-Phosphopantothenoyl-L-cysteine => CO2 + Phosphopantetheine  (cytosol)
   Genes: smc01161 and smc01161

4. ATP:pantetheine-4'-phosphate adenylyltransferase (rxn02175_c0), EC 2.7.7.3
   ATP + Phosphopantetheine <=> PPi + Dephospho-CoA  (cytosol)
   Genes: smc01209

5. ATP:dephospho-CoA 3'-phosphotransferase (rxn00100_c0), EC 2.7.1.24
   ATP + Dephospho-CoA => ADP + CoA  (cytosol)
   Genes: smc02790

6. 4 Phosphopantothenate L cysteine ligase (rxn12512_c0), EC 6.3.2.5, 6.3.2.51
   ATP + L-Cysteine + 4-phosphopantothenate => PPi + (R)-4'-Phosphopantothenoyl-L-cysteine + AMP  (cytosol)
   Genes: smc01161

7. CoA:apo-[acyl-carrier-protein] pantetheinephosphotransferase (rxn06023_c0), EC 2.7.8.-, 2.7.8.7
   CoA + apo-ACP <=> ACP + Adenosine 3-5-bisphosphate  (cytosol)
   Genes: smc02654

8. 2,3-Dihydroxy-3-methylbutanoate:NADP+ oxidoreductase (isomerizing) (rxn02186_c0), EC 1.1.1.86
   H+ + NADPH + ALCTT <=> NADP + 2,3-Dihydroxy-isovalerate  (cytosol)
   Genes: smc04346

9. 2,3-Dihydroxy-3-methylbutanoate hydro-lyase (rxn00898_c0), EC 4.2.1.9
   2,3-Dihydroxy-isovalerate => H2O + 3-Methyl-2-oxobutanoate  (cytosol)
   Genes: smc04144 or smc04045

10. 5,10-Methylenetetrahydrofolate:3-methyl-2-oxobutanoate (rxn00912_c0), EC 2.1.2.11
   H2O + 3-Methyl-2-oxobutanoate + 5-10-Methylenetetrahydrofolate <=> Tetrahydrofolate + 2-Dehydropantoate  (cytosol)
   Genes: smc01881 or smb20821

11. Pantoate NADP 2 oxidoreductase (rxn01790_c0), EC 1.1.1.169
   NADP + Pantoate <=> H+ + NADPH + 2-Dehydropantoate  (cytosol)
   Genes: smc04346

Genes: smc02790, smc01161, smc04144, smc04045, smc02567, smc02654, smc04346, smc01881, smb20821, smc01209